GCA_000165735.1 (dienerlab/2026_strain_course): PWY-8184
Organism: an organism or community that the file does not name
3 reactions.

- 2-Oxoglutarate + L-Leucine ⇌ L-Glutamate + 4MOP in the cytosol. L-Leucine:2-oxoglutarate aminotransferase (EC 2.6.1.6, 2.6.1.42), no gene assigned. KEGG R01090; MetaNetX MNXR96229.
- 2-Oxoglutarate + L-Valine ⇌ L-Glutamate + 3-Methyl-2-oxobutanoate in the cytosol. L-Valine:2-oxoglutarate aminotransferase (EC 2.6.1.6, 2.6.1.42), no gene assigned. KEGG R01214; MetaNetX MNXR96230.
- 2-Oxoglutarate + L-Isoleucine ⇌ L-Glutamate + 3MOP in the cytosol. L-Isoleucine:2-oxoglutarate aminotransferase (EC 2.6.1.6, 2.6.1.42), no gene assigned. KEGG R02199; MetaNetX MNXR96228.